# Metabolic pathways - Campylobacter novaezeelandiae (part 2 of 4)
KEGG pathway cnv01100
Organism: Campylobacter novaezeelandiae (Prokaryotes > Bacteria > Campylobacterota > Campylobacter)
Derived from the reference map by orthology, which does not show that the pathway is active here.
Only part of this genome's gene assignments is listed here.

[Biotin biosynthesis, pimeloyl-ACP/CoA => biotin (module M00123, complete in this genome)]
Step 1: Pimeloyl-[acyl-carrier protein] <=> 8-Amino-7-oxononanoate. Pimeloyl-[acyl-carrier protein] + L-Alanine <=> 8-Amino-7-oxononanoate + Acyl-carrier protein + CO2 (R10124, EC 2.3.1.47). Catalysed by 8-amino-7-oxononanoate synthase: bioF (CNZW441b_1390).
Step 2: New starting compound: Pimeloyl-CoA <=> 8-Amino-7-oxononanoate. Pimeloyl-CoA + L-Alanine <=> 8-Amino-7-oxononanoate + CoA + CO2 (R03210, EC 2.3.1.47). Catalysed by 8-amino-7-oxononanoate synthase: bioF.
Step 3: 8-Amino-7-oxononanoate <=> 7,8-Diaminononanoate. S-Adenosyl-L-methionine + 8-Amino-7-oxononanoate <=> S-Adenosyl-4-methylthio-2-oxobutanoate + 7,8-Diaminononanoate (R03231, EC 2.6.1.62). Catalysed by adenosylmethionine---8-amino-7-oxononanoate aminotransferase: bioA (CNZW441b_1150).
Step 4: 7,8-Diaminononanoate <=> Dethiobiotin. ATP + 7,8-Diaminononanoate + CO2 <=> ADP + Orthophosphate + Dethiobiotin (R03182, EC 6.3.3.3). Catalysed by dethiobiotin synthetase: bioD (CNZW441b_1149).
Step 5: Dethiobiotin <=> Biotin. Dethiobiotin + Sulfur donor + 2 S-Adenosyl-L-methionine + 2 e- + 2 H+ <=> Biotin + 2 L-Methionine + 2 5'-Deoxyadenosine (R01078, EC 2.8.1.6). Catalysed by biotin synthase: bioB (CNZW441b_0070).

[Molybdenum cofactor biosynthesis, GTP => molybdenum cofactor (module M00880, complete in this genome)]
Step 1: GTP <=> (8S)-3',8-Cyclo-7,8-dihydroguanosine 5'-triphosphate. GTP + S-Adenosyl-L-methionine + Reduced acceptor <=> (8S)-3',8-Cyclo-7,8-dihydroguanosine 5'-triphosphate + 5'-Deoxyadenosine + L-Methionine + Acceptor (R09394, EC 4.1.99.22). Catalysed by GTP 3',8-cyclase: moaA (CNZW441b_0220).
Step 2: (8S)-3',8-Cyclo-7,8-dihydroguanosine 5'-triphosphate <=> Precursor Z. (8S)-3',8-Cyclo-7,8-dihydroguanosine 5'-triphosphate + H2O <=> Precursor Z + Diphosphate (R11372, EC 4.6.1.17). Catalysed by cyclic pyranopterin monophosphate synthase: moaC (CNZW441b_0309).
Step 3: Precursor Z <=> Molybdopterin. Precursor Z + 2 Thiocarboxy-[sulfur-carrier protein] <=> Molybdopterin + 2 Sulfur-carrier protein (R09395, EC 2.8.1.12). Catalysed by molybdopterin synthase catalytic subunit: moaE (CNZW441b_1449).
Step 4: Molybdopterin <=> Adenylated molybdopterin. ATP + Molybdopterin <=> Diphosphate + Adenylated molybdopterin (R09726, EC 2.7.7.75). Catalysed by molybdopterin adenylyltransferase: mogA (CNZW441b_0746).
Step 5: Adenylated molybdopterin <=> Molybdoenzyme molybdenum cofactor. Adenylated molybdopterin + Molybdate <=> Molybdoenzyme molybdenum cofactor + AMP + H2O (R09735, EC 2.10.1.1). Catalysed by molybdopterin molybdotransferase: moeA1 (CNZW441b_0747), moeA2 (CNZW441b_1450).

[Menaquinone biosynthesis, modified futalosine pathway (module M00931, complete in this genome)]
Step 1: Chorismate <=> 3-[(1-Carboxyvinyl)oxy]benzoate. Chorismate <=> 3-[(1-Carboxyvinyl)oxy]benzoate + H2O (R10666, EC 4.2.1.151). Catalysed by chorismate dehydratase: mqnA2 (CNZW441b_1249).
Step 2: 3-[(1-Carboxyvinyl)oxy]benzoate <=> 6-Amino-6-deoxyfutalosine. S-Adenosyl-L-methionine + 3-[(1-Carboxyvinyl)oxy]benzoate + H2O <=> 6-Amino-6-deoxyfutalosine + L-Methionine + HCO3- (R10667, EC 2.5.1.120). Catalysed by aminodeoxyfutalosine synthase: CNZW441b_1235.
Step 3: 6-Amino-6-deoxyfutalosine <=> Dehypoxanthine futalosine. 6-Amino-6-deoxyfutalosine + H2O <=> Dehypoxanthine futalosine + Adenine (R10668, EC 3.2.2.30). Catalysed by adenosylhomocysteine/aminodeoxyfutalosine nucleosidase: pfs (CNZW441b_0103).
Step 4: Dehypoxanthine futalosine <=> Cyclic dehypoxanthine futalosine. Dehypoxanthine futalosine + S-Adenosyl-L-methionine <=> Cyclic dehypoxanthine futalosine + 5'-Deoxyadenosine + L-Methionine (R08588, EC 1.21.98.1). Catalysed by cyclic dehypoxanthinyl futalosine synthase: mqnC (CNZW441b_0512).
Step 5: Cyclic dehypoxanthine futalosine <=> 1,4-Dihydroxy-6-naphthoate. Cyclic dehypoxanthine futalosine <=> 1,4-Dihydroxy-6-naphthoate + Glycerone (R08589, EC 4.1.99.29). Catalysed by 5,8-dihydroxy-2-naphthoate synthase: mqnD (CNZW441b_0087).

[Adenine ribonucleotide biosynthesis, IMP => ADP,ATP (module M00049, complete in this genome)]
Step 1: IMP <=> N6-(1,2-Dicarboxyethyl)-AMP. GTP + IMP + L-Aspartate <=> GDP + Orthophosphate + N6-(1,2-Dicarboxyethyl)-AMP (R01135, EC 6.3.4.4). Catalysed by adenylosuccinate synthase: purA (CNZW441b_1416).
Step 2: N6-(1,2-Dicarboxyethyl)-AMP <=> AMP. N6-(1,2-Dicarboxyethyl)-AMP <=> Fumarate + AMP (R01083, EC 4.3.2.2). Catalysed by adenylosuccinate lyase: purB (CNZW441b_1507).
Step 3: AMP <=> ADP. ATP + AMP <=> 2 ADP (R00127, EC 2.7.4.3). Catalysed by adenylate kinase: adk (CNZW441b_0881).
Step 4: ADP <=> ATP. ATP + NDP <=> ADP + Nucleoside triphosphate (R00331, EC 2.7.4.6). Catalysed by nucleoside-diphosphate kinase: ndk.

[CMP-KDO biosynthesis, ribulose-5P => CMP-KDO (module M00063, complete in this genome)]
Step 1: D-Ribulose 5-phosphate <=> D-Arabinose 5-phosphate. D-Arabinose 5-phosphate <=> D-Ribulose 5-phosphate (R01530, EC 5.3.1.13). Catalysed by arabinose-5-phosphate isomerase: kpsF (CNZW441b_0347).
Step 2: D-Arabinose 5-phosphate <=> 3-Deoxy-D-manno-octulosonate 8-phosphate. 3-Deoxy-D-manno-octulosonate 8-phosphate + Orthophosphate <=> Phosphoenolpyruvate + D-Arabinose 5-phosphate + H2O (R03254, EC 2.5.1.55). Catalysed by 2-dehydro-3-deoxyphosphooctonate aldolase (KDO 8-P synthase): kdsA (CNZW441b_0462).
Step 3: 3-Deoxy-D-manno-octulosonate 8-phosphate <=> 3-Deoxy-D-manno-octulosonate. 3-Deoxy-D-manno-octulosonate 8-phosphate + H2O <=> 3-Deoxy-D-manno-octulosonate + Orthophosphate (R03350, EC 3.1.3.45). Catalysed by 3-deoxy-D-manno-octulosonate 8-phosphate phosphatase (KDO 8-P phosphatase): kdsC (CNZW441b_0873).
Step 4: 3-Deoxy-D-manno-octulosonate <=> CMP-3-deoxy-D-manno-octulosonate. CTP + 3-Deoxy-D-manno-octulosonate <=> Diphosphate + CMP-3-deoxy-D-manno-octulosonate (R03351, EC 2.7.7.38). Catalysed by 3-deoxy-manno-octulosonate cytidylyltransferase (CMP-KDO synthetase): kdsB (CNZW441b_0278).

[Fatty acid biosynthesis, initiation (module M00082, complete in this genome)]
Step 1: Acetyl-CoA <=> Malonyl-CoA. ATP + Acetyl-CoA + HCO3- <=> ADP + Orthophosphate + Malonyl-CoA (R00742, EC 6.4.1.2). Catalysed by acetyl-CoA carboxylase, biotin carboxylase subunit: accC (CNZW441b_1255); acetyl-CoA carboxylase carboxyl transferase subunit alpha: accA (CNZW441b_0481); acetyl-CoA carboxylase carboxyl transferase subunit beta: accD (CNZW441b_1453); acetyl-CoA carboxylase biotin carboxyl carrier protein: accB (CNZW441b_1256).
Step 2: Malonyl-CoA <=> Malonyl-[acyl-carrier protein]. Malonyl-CoA + Acyl-carrier protein <=> CoA + Malonyl-[acyl-carrier protein] (R01626, EC 2.3.1.39). Catalysed by [acyl-carrier-protein] S-malonyltransferase: fabD (CNZW441b_0104).
Step 3: From the substrate of step 1: Acetyl-CoA <=> Acetyl-[acyl-carrier protein]. Reaction R01624.
Step 4: Acetyl-[acyl-carrier protein] + Malonyl-[acyl-carrier protein] <=> Acetoacetyl-[acp]. Reaction R04355 (fabF), as in step 1 of module M00083.
* Alternative to steps 3-4: Acetyl-CoA + Malonyl-[acyl-carrier protein] <=> Acetoacetyl-[acp]. Acetyl-CoA + Malonyl-[acyl-carrier protein] <=> Acetoacetyl-[acp] + CoA + CO2 (R10707, EC 2.3.1.180). Catalysed by 3-oxoacyl-[acyl-carrier-protein] synthase III: fabH (CNZW441b_1350).

[GDP-DDmanHep biosynthesis, sedoheptulose-7P => GDP-DDmanHep (module M01028, complete in this genome)]
Step 1: Sedoheptulose 7-phosphate <=> D-glycero-alpha-D-manno-Heptose 7-phosphate (R09769, EC 5.3.1.28). Catalysed by D-sedoheptulose 7-phosphate isomerase: CNZW441b_0369.
Step 2: D-glycero-alpha-D-manno-Heptose 7-phosphate <=> D-glycero-alpha-D-manno-Heptose 1,7-bisphosphate. D-glycero-alpha-D-manno-Heptose 7-phosphate + ATP <=> D-glycero-alpha-D-manno-Heptose 1,7-bisphosphate + ADP (R09770, EC 2.7.1.168). Catalysed by D-glycero-alpha-D-manno-heptose-7-phosphate kinase: CNZW441b_0360.
Step 3: D-glycero-alpha-D-manno-Heptose 1,7-bisphosphate <=> D-glycero-alpha-D-manno-Heptose 1-phosphate. D-glycero-alpha-D-manno-Heptose 1,7-bisphosphate + H2O <=> D-glycero-alpha-D-manno-Heptose 1-phosphate + Orthophosphate (R09771, EC 3.1.3.83). Catalysed by D-glycero-D-manno-heptose 1,7-bisphosphate phosphatase: gmhB.
Step 4: D-glycero-alpha-D-manno-Heptose 1-phosphate <=> GDP-D-glycero-alpha-D-manno-heptose. D-glycero-alpha-D-manno-Heptose 1-phosphate + GTP <=> GDP-D-glycero-alpha-D-manno-heptose + Diphosphate (R09772, EC 2.7.7.71). Catalysed by D-glycero-alpha-D-manno-heptose 1-phosphate guanylyltransferase: CNZW441b_0370.

[Proline biosynthesis, glutamate => proline (module M00015, complete in this genome)]
Step 1: L-Glutamate <=> L-Glutamyl 5-phosphate. ATP + L-Glutamate <=> ADP + L-Glutamyl 5-phosphate (R00239, EC 2.7.2.11). Catalysed by glutamate 5-kinase: proB (CNZW441b_0125).
Step 2: L-Glutamyl 5-phosphate <=> L-Glutamate 5-semialdehyde. L-Glutamate 5-semialdehyde + Orthophosphate + NADP+ <=> L-Glutamyl 5-phosphate + NADPH + H+ (R03313, EC 1.2.1.41). Catalysed by glutamate-5-semialdehyde dehydrogenase: proA (CNZW441b_0909).
Step 3: L-Glutamate 5-semialdehyde <=> (S)-1-Pyrroline-5-carboxylate. L-Glutamate 5-semialdehyde <=> (S)-1-Pyrroline-5-carboxylate + H2O (R03314). Non-enzymatic.
Step 4: (S)-1-Pyrroline-5-carboxylate <=> L-Proline. L-Proline + NADP+ <=> (S)-1-Pyrroline-5-carboxylate + NADPH + H+ (R01251, EC 1.5.1.2). Catalysed by pyrroline-5-carboxylate reductase: proC (CNZW441b_1060).

[Dissimilatory nitrate reduction, nitrate => ammonia (module M00530, complete in this genome)]
Step 1: Nitrate <=> Nitrite. Nitrite + Acceptor + H2O <=> Nitrate + Reduced acceptor (R00798, EC 1.7.99.-). Catalysed by nitrate reductase (cytochrome): napA (CNZW441b_0849); nitrate reductase (cytochrome), electron transfer subunit: napB (CNZW441b_0846). Alternatively: 2 Ferrocytochrome + Nitrate <=> 2 Ferricytochrome + Nitrite + H2O (R03071, EC 1.9.6.1). Catalysed by nitrate reductase (cytochrome): napA.
Step 2: Nitrite <=> Ammonia. Ammonia + 2 H2O + 6 Ferricytochrome c <=> Nitrite + 6 Ferrocytochrome c + 6 H+ (R05712, EC 1.7.2.2). Catalysed by nitrite reductase (cytochrome c-552): nrfA (CNZW441b_1206); cytochrome c nitrite reductase small subunit: nrfH (CNZW441b_1205).

[Phosphatidylethanolamine (PE) biosynthesis, PA => PS => PE (module M00093, complete in this genome)]
Step 1: Phosphatidate <=> CDP-diacylglycerol. CTP + Phosphatidate <=> Diphosphate + CDP-diacylglycerol (R01799, EC 2.7.7.41). Catalysed by phosphatidate cytidylyltransferase: cdsA (CNZW441b_1274).
Step 2: CDP-diacylglycerol <=> Phosphatidylserine. CDP-diacylglycerol + L-Serine <=> CMP + Phosphatidylserine (R01800, EC 2.7.8.8). Catalysed by CDP-diacylglycerol---serine O-phosphatidyltransferase: pssA (CNZW441b_1118).
Step 3: Phosphatidylserine <=> Phosphatidylethanolamine. Phosphatidylserine <=> Phosphatidylethanolamine + CO2 (R02055, EC 4.1.1.65). Catalysed by phosphatidylserine decarboxylase: psd (CNZW441b_0588), CNZW441b_1119.

[CMP-Neu5Ac biosynthesis, bacteria, UDP-GlcNAc => CMP-Neu5Ac (module M00922, complete in this genome)]
Step 1: UDP-N-acetyl-alpha-D-glucosamine <=> N-Acetyl-D-mannosamine. UDP-N-acetyl-alpha-D-glucosamine + H2O <=> N-Acetyl-D-mannosamine + UDP (R00414, EC 3.2.1.183). Catalysed by UDP-N-acetylglucosamine 2-epimerase (hydrolysing): neuC (CNZW441b_1142).
Step 2: N-Acetyl-D-mannosamine <=> N-Acetylneuraminate. N-Acetylneuraminate + Orthophosphate <=> N-Acetyl-D-mannosamine + Phosphoenolpyruvate + H2O (R01804, EC 2.5.1.56). Catalysed by N-acetylneuraminate synthase: neuB (CNZW441b_1143).
Step 3: N-Acetylneuraminate <=> CMP-N-acetylneuraminate. CTP + N-Acetylneuraminate <=> Diphosphate + CMP-N-acetylneuraminate (R01117, EC 2.7.7.43). Catalysed by N-acylneuraminate cytidylyltransferase: neuA (CNZW441b_1141).

[UDP-BacNAc4NAc biosynthesis, UDP-GlcNAc => UDP-BacNAc4NAc (module M01010, complete in this genome)]
Step 1: UDP-N-acetyl-alpha-D-glucosamine <=> UDP-2-acetamido-4-dehydro-2,6-dideoxyglucose. UDP-N-acetyl-alpha-D-glucosamine <=> UDP-2-acetamido-4-dehydro-2,6-dideoxyglucose + H2O (R10266, EC 4.2.1.135). Catalysed by UDP-N-acetylglucosamine 4,6-dehydratase: pglF (CNZW441b_1124).
Step 2: UDP-2-acetamido-4-dehydro-2,6-dideoxyglucose <=> UDP-2-acetamido-4-amino-2,4,6-trideoxy-alpha-D-glucose. UDP-2-acetamido-4-amino-2,4,6-trideoxy-alpha-D-glucose + 2-Oxoglutarate <=> UDP-2-acetamido-4-dehydro-2,6-dideoxyglucose + L-Glutamate (R04529, EC 2.6.1.34). Catalysed by UDP-N-acetylbacillosamine transaminase: pglE (CNZW441b_1125).
Step 3: UDP-2-acetamido-4-amino-2,4,6-trideoxy-alpha-D-glucose <=> UDP-N,N'-diacetylbacillosamine. UDP-2-acetamido-4-amino-2,4,6-trideoxy-alpha-D-glucose + Acetyl-CoA <=> UDP-N,N'-diacetylbacillosamine + CoA (R10099, EC 2.3.1.203). Catalysed by UDP-N-acetylbacillosamine N-acetyltransferase: pglD (CNZW441b_1126).

[CMP-Leg5Ac7Ac biosynthesis, UDP-BacNAc4NAc => CMP-Leg5Ac7Ac (module M01011, complete in this genome)]
Step 1: UDP-N,N'-diacetylbacillosamine <=> 2,4-Diacetamido-2,4,6-trideoxy-D-mannopyranose. UDP-N,N'-diacetylbacillosamine + H2O <=> UDP + 2,4-Diacetamido-2,4,6-trideoxy-D-mannopyranose (R10187, EC 3.2.1.184). Catalysed by GDP/UDP-N,N'-diacetylbacillosamine 2-epimerase (hydrolysing): legG (CNZW441b_0375).
Step 2: 2,4-Diacetamido-2,4,6-trideoxy-D-mannopyranose <=> N,N'-Diacetyllegionaminate. 2,4-Diacetamido-2,4,6-trideoxy-D-mannopyranose + Phosphoenolpyruvate + H2O <=> N,N'-Diacetyllegionaminate + Orthophosphate (R10304, EC 2.5.1.101). Catalysed by N,N'-diacetyllegionaminate synthase: legI (CNZW441b_0374).
Step 3: N,N'-Diacetyllegionaminate <=> CMP-N,N'-diacetyllegionaminate. CTP + N,N'-Diacetyllegionaminate <=> CMP-N,N'-diacetyllegionaminate + Diphosphate (R10182, EC 2.7.7.82). Catalysed by CMP-N,N'-diacetyllegionaminic acid synthase: legF (CNZW441b_0378).

[Phosphate acetyltransferase-acetate kinase pathway, acetyl-CoA => acetate (module M00579, complete in this genome)]
Step 1: Acetyl-CoA <=> Acetyl phosphate. Acetyl-CoA + Orthophosphate <=> CoA + Acetyl phosphate (R00230, EC 2.3.1.8). Catalysed by phosphate acetyltransferase: pta (CNZW441b_0694).
Step 2: Acetyl phosphate <=> Acetate. ATP + Acetate <=> ADP + Acetyl phosphate (R00315, EC 2.7.2.1). Catalysed by acetate kinase: ackA (CNZW441b_0693).

[UDP-Galf biosynthesis, UDP-Glc => UDP-Galf (module M01004, complete in this genome)]
Step 1: UDP-glucose <=> UDP-alpha-D-galactose (R00291, EC 5.1.3.2). Catalysed by UDP-glucose 4-epimerase: CNZW441b_0353, gne (CNZW441b_1134).
Step 2: UDP-alpha-D-galactose <=> UDP-alpha-D-galactofuranose (R00505, EC 5.4.99.9). Catalysed by UDP-galactopyranose mutase: CNZW441b_0354.

[De novo purine biosynthesis, PRPP + glutamine => IMP (module M00048, partly present)]
Step 1: 5-Phospho-alpha-D-ribose 1-diphosphate + L-Glutamine <=> 5-Phosphoribosylamine. 5-Phosphoribosylamine + Diphosphate + L-Glutamate <=> L-Glutamine + 5-Phospho-alpha-D-ribose 1-diphosphate + H2O (R01072, EC 2.4.2.14). Catalysed by amidophosphoribosyltransferase: purF (CNZW441b_0238).
Step 2: 5-Phosphoribosylamine <=> 5'-Phosphoribosylglycinamide. ATP + 5-Phosphoribosylamine + Glycine <=> ADP + Orthophosphate + 5'-Phosphoribosylglycinamide (R04144, EC 6.3.4.13). Catalysed by phosphoribosylamine---glycine ligase: purD (CNZW441b_1198).
Step 3: 5'-Phosphoribosylglycinamide <=> 5'-Phosphoribosyl-N-formylglycinamide. 10-Formyltetrahydrofolate + 5'-Phosphoribosylglycinamide <=> Tetrahydrofolate + 5'-Phosphoribosyl-N-formylglycinamide (R04325, EC 2.1.2.2). Catalysed by phosphoribosylglycinamide formyltransferase 1: purN (CNZW441b_0734).
Step 4: 5'-Phosphoribosyl-N-formylglycinamide <=> 2-(Formamido)-N1-(5'-phosphoribosyl)acetamidine. ATP + 5'-Phosphoribosyl-N-formylglycinamide + L-Glutamine + H2O <=> ADP + Orthophosphate + 2-(Formamido)-N1-(5'-phosphoribosyl)acetamidine + L-Glutamate (R04463, EC 6.3.5.3). Catalysed by phosphoribosylformylglycinamidine synthase subunit PurS: purS (CNZW441b_1164); phosphoribosylformylglycinamidine synthase subunit PurQ / glutaminase: purQ (CNZW441b_1165); phosphoribosylformylglycinamidine synthase subunit PurL: purL (CNZW441b_0685).
Step 5: 2-(Formamido)-N1-(5'-phosphoribosyl)acetamidine <=> Aminoimidazole ribotide. ATP + 2-(Formamido)-N1-(5'-phosphoribosyl)acetamidine <=> ADP + Orthophosphate + Aminoimidazole ribotide (R04208, EC 6.3.3.1). Catalysed by phosphoribosylformylglycinamidine cyclo-ligase: purM (CNZW441b_0304).
Step 6: Aminoimidazole ribotide <=> 5-Carboxyamino-1-(5-phospho-D-ribosyl)imidazole. Reaction R07404.
Step 7: 5-Carboxyamino-1-(5-phospho-D-ribosyl)imidazole <=> 1-(5-Phospho-D-ribosyl)-5-amino-4-imidazolecarboxylate (R07405, EC 5.4.99.18). Catalysed by 5-(carboxyamino)imidazole ribonucleotide mutase: purE2 (CNZW441b_0612).
Step 8: 1-(5-Phospho-D-ribosyl)-5-amino-4-imidazolecarboxylate <=> 1-(5'-Phosphoribosyl)-5-amino-4-(N-succinocarboxamide)-imidazole. ATP + 1-(5-Phospho-D-ribosyl)-5-amino-4-imidazolecarboxylate + L-Aspartate <=> ADP + Orthophosphate + 1-(5'-Phosphoribosyl)-5-amino-4-(N-succinocarboxamide)-imidazole (R04591, EC 6.3.2.6). Catalysed by phosphoribosylaminoimidazole-succinocarboxamide synthase: purC (CNZW441b_1163).
Step 9: 1-(5'-Phosphoribosyl)-5-amino-4-(N-succinocarboxamide)-imidazole <=> 1-(5'-Phosphoribosyl)-5-amino-4-imidazolecarboxamide. 1-(5'-Phosphoribosyl)-5-amino-4-(N-succinocarboxamide)-imidazole <=> Fumarate + 1-(5'-Phosphoribosyl)-5-amino-4-imidazolecarboxamide (R04559, EC 4.3.2.2). Catalysed by adenylosuccinate lyase: purB.
Step 10: 1-(5'-Phosphoribosyl)-5-amino-4-imidazolecarboxamide <=> 1-(5'-Phosphoribosyl)-5-formamido-4-imidazolecarboxamide. 10-Formyltetrahydrofolate + 1-(5'-Phosphoribosyl)-5-amino-4-imidazolecarboxamide <=> Tetrahydrofolate + 1-(5'-Phosphoribosyl)-5-formamido-4-imidazolecarboxamide (R04560, EC 2.1.2.3). Catalysed by phosphoribosylaminoimidazolecarboxamide formyltransferase / IMP cyclohydrolase: purH (CNZW441b_0687).
Step 11: 1-(5'-Phosphoribosyl)-5-formamido-4-imidazolecarboxamide <=> IMP. IMP + H2O <=> 1-(5'-Phosphoribosyl)-5-formamido-4-imidazolecarboxamide (R01127, EC 3.5.4.10). Catalysed by phosphoribosylaminoimidazolecarboxamide formyltransferase / IMP cyclohydrolase: purH.

[Tetrahydrofolate biosynthesis, GTP => THF (module M00126, partly present)]
Step 1: GTP <=> Formamidopyrimidine nucleoside triphosphate. Reaction R00428 (folE, CNZW441b_0615), as in step 1 of module M00988.
Step 2: Formamidopyrimidine nucleoside triphosphate <=> 2,5-Diaminopyrimidine nucleoside triphosphate. Reaction R05046 (folE, CNZW441b_0615), as in step 2 of module M00988.
Step 3: 2,5-Diaminopyrimidine nucleoside triphosphate <=> 2,5-Diamino-6-(5'-triphosphoryl-3',4'-trihydroxy-2'-oxopentyl)-amino-4-oxopyrimidine. Reaction R05048 (folE, CNZW441b_0615), as in step 3 of module M00988.
Step 4: 2,5-Diamino-6-(5'-triphosphoryl-3',4'-trihydroxy-2'-oxopentyl)-amino-4-oxopyrimidine <=> 7,8-Dihydroneopterin 3'-triphosphate. Reaction R04639 (folE, CNZW441b_0615), as in step 4 of module M00988.
Step 5: 7,8-Dihydroneopterin 3'-triphosphate <=> Dihydroneopterin phosphate. Reaction R04638.
Step 6: Dihydroneopterin phosphate <=> 7,8-Dihydroneopterin. Reaction R04621.
Step 7: 7,8-Dihydroneopterin <=> 6-(Hydroxymethyl)-7,8-dihydropterin. 7,8-Dihydroneopterin <=> Glycolaldehyde + 6-(Hydroxymethyl)-7,8-dihydropterin (R03504, EC 4.1.2.25). Catalysed by 7,8-dihydroneopterin aldolase/epimerase/oxygenase: folB (CNZW441b_1328).
Step 8: 6-(Hydroxymethyl)-7,8-dihydropterin <=> 6-Hydroxymethyl-7,8-dihydropterin diphosphate. ATP + 6-(Hydroxymethyl)-7,8-dihydropterin <=> AMP + 6-Hydroxymethyl-7,8-dihydropterin diphosphate (R03503, EC 2.7.6.3). Catalysed by 2-amino-4-hydroxy-6-hydroxymethyldihydropteridine diphosphokinase: folK (CNZW441b_0060).
Step 9: From the product of step 7: 6-(Hydroxymethyl)-7,8-dihydropterin <=> Dihydropteroate. 6-(Hydroxymethyl)-7,8-dihydropterin + 4-Aminobenzoate <=> Dihydropteroate + H2O (R03066, EC 2.5.1.15). Catalysed by dihydropteroate synthase: folP (CNZW441b_0859).
Step 10: From the product of step 8: 6-Hydroxymethyl-7,8-dihydropterin diphosphate <=> Dihydropteroate. 6-Hydroxymethyl-7,8-dihydropterin diphosphate + 4-Aminobenzoate <=> Diphosphate + Dihydropteroate (R03067, EC 2.5.1.15). Catalysed by dihydropteroate synthase: folP.
Step 11: Dihydropteroate <=> Dihydrofolate. ATP + Dihydropteroate + L-Glutamate <=> ADP + Orthophosphate + Dihydrofolate (R02237, EC 6.3.2.12, 6.3.2.17). Catalysed by dihydrofolate synthase / folylpolyglutamate synthase: folC (CNZW441b_1088).
Step 12: Dihydrofolate <=> Tetrahydrofolate. Reaction R00936 or R00939.

[KDO2-lipid A biosynthesis, Raetz pathway, LpxL-LpxM type (module M00060, partly present)]
Step 1: UDP-N-acetyl-alpha-D-glucosamine <=> UDP-3-O-(3-hydroxytetradecanoyl)-N-acetylglucosamine. (3R)-3-Hydroxytetradecanoyl-[acyl-carrier protein] + UDP-N-acetyl-alpha-D-glucosamine <=> Acyl-carrier protein + UDP-3-O-(3-hydroxytetradecanoyl)-N-acetylglucosamine (R04567, EC 2.3.1.129). Catalysed by UDP-N-acetylglucosamine acyltransferase: lpxA (CNZW441b_0326).
Step 2: UDP-3-O-(3-hydroxytetradecanoyl)-N-acetylglucosamine <=> UDP-3-O-(3-hydroxytetradecanoyl)-D-glucosamine. UDP-3-O-(3-hydroxytetradecanoyl)-N-acetylglucosamine + H2O <=> UDP-3-O-(3-hydroxytetradecanoyl)-D-glucosamine + Acetate (R04587, EC 3.5.1.108). Catalysed by UDP-3-O-[3-hydroxymyristoyl] N-acetylglucosamine deacetylase: lpxC (CNZW441b_0160).
Step 3: UDP-3-O-(3-hydroxytetradecanoyl)-D-glucosamine <=> UDP-2,3-bis(3-hydroxytetradecanoyl)glucosamine. UDP-3-O-(3-hydroxytetradecanoyl)-D-glucosamine + (3R)-3-Hydroxytetradecanoyl-[acyl-carrier protein] <=> UDP-2,3-bis(3-hydroxytetradecanoyl)glucosamine + Acyl-carrier protein (R04550, EC 2.3.1.191). Catalysed by UDP-3-O-[3-hydroxymyristoyl] glucosamine N-acyltransferase: lpxD (CNZW441b_0812).
Step 4: UDP-2,3-bis(3-hydroxytetradecanoyl)glucosamine <=> Lipid X. UDP-2,3-bis(3-hydroxytetradecanoyl)glucosamine + H2O <=> UMP + Lipid X (R04549, EC 3.6.1.54). Catalysed by UDP-2,3-diacylglucosamine hydrolase: lpxH (CNZW441b_1370).
Step 5: UDP-2,3-bis(3-hydroxytetradecanoyl)glucosamine + Lipid X <=> Lipid A disaccharide. UDP-2,3-bis(3-hydroxytetradecanoyl)glucosamine + Lipid X <=> UDP + Lipid A disaccharide (R04606, EC 2.4.1.182). Catalysed by lipid-A-disaccharide synthase: lpxB (CNZW441b_1372).
Step 6: Lipid A disaccharide <=> 2,3,2'3'-Tetrakis(3-hydroxytetradecanoyl)-D-glucosaminyl-1,6-beta-D-glucosamine 1,4'-bisphosphate. ATP + Lipid A disaccharide <=> ADP + 2,3,2'3'-Tetrakis(3-hydroxytetradecanoyl)-D-glucosaminyl-1,6-beta-D-glucosamine 1,4'-bisphosphate (R04657, EC 2.7.1.130). Catalysed by tetraacyldisaccharide 4'-kinase: lpxK (CNZW441b_0276).
Step 7: 2,3,2'3'-Tetrakis(3-hydroxytetradecanoyl)-D-glucosaminyl-1,6-beta-D-glucosamine 1,4'-bisphosphate <=> 3-Deoxy-D-manno-octulosonyl-lipid IV(A). 2,3,2'3'-Tetrakis(3-hydroxytetradecanoyl)-D-glucosaminyl-1,6-beta-D-glucosamine 1,4'-bisphosphate + CMP-3-deoxy-D-manno-octulosonate <=> 3-Deoxy-D-manno-octulosonyl-lipid IV(A) + CMP (R04658, EC 2.4.99.12). Catalysed by 3-deoxy-D-manno-octulosonic-acid transferase: kdtA (CNZW441b_0617).
Step 8: 3-Deoxy-D-manno-octulosonyl-lipid IV(A) <=> KDO2-lipid IVA. 3-Deoxy-D-manno-octulosonyl-lipid IV(A) + CMP-3-deoxy-D-manno-octulosonate <=> KDO2-lipid IVA + CMP (R05074, EC 2.4.99.13). Catalysed by 3-deoxy-D-manno-octulosonic-acid transferase: kdtA.
Step 9: KDO2-lipid IVA <=> Lauroyl-KDO2-lipid IV(A). Dodecanoyl-[acyl-carrier protein] + KDO2-lipid IVA <=> Lauroyl-KDO2-lipid IV(A) + Acyl-carrier protein (R05146, EC 2.3.1.241). Catalysed by Kdo2-lipid IVA lauroyltransferase/acyltransferase: waaM (CNZW441b_1137).
Step 10: Lauroyl-KDO2-lipid IV(A) <=> KDO2-lipid A. Reaction R05075.

[Lysine biosynthesis, succinyl-DAP pathway, aspartate => lysine (module M00016, partly present)]
Step 1: L-Aspartate <=> 4-Phospho-L-aspartate. Reaction R00480 (lysC), as in step 1 of module M00018.
Step 2: 4-Phospho-L-aspartate <=> L-Aspartate 4-semialdehyde. Reaction R02291 (asd), as in step 2 of module M00018.
Step 3: L-Aspartate 4-semialdehyde <=> (2S,4S)-4-Hydroxy-2,3,4,5-tetrahydrodipicolinate. L-Aspartate 4-semialdehyde + Pyruvate <=> (2S,4S)-4-Hydroxy-2,3,4,5-tetrahydrodipicolinate + H2O (R10147, EC 4.3.3.7). Catalysed by 4-hydroxy-tetrahydrodipicolinate synthase: dapA (CNZW441b_0708), ctsP (CNZW441b_1394).
Step 4: (2S,4S)-4-Hydroxy-2,3,4,5-tetrahydrodipicolinate <=> 2,3,4,5-Tetrahydrodipicolinate. 2,3,4,5-Tetrahydrodipicolinate + NAD+ + H2O <=> (2S,4S)-4-Hydroxy-2,3,4,5-tetrahydrodipicolinate + NADH + H+ (R04198, EC 1.17.1.8). Catalysed by 4-hydroxy-tetrahydrodipicolinate reductase: dapB (CNZW441b_0237). Alternatively: 2,3,4,5-Tetrahydrodipicolinate + NADP+ + H2O <=> (2S,4S)-4-Hydroxy-2,3,4,5-tetrahydrodipicolinate + NADPH + H+ (R04199, EC 1.17.1.8). Catalysed by 4-hydroxy-tetrahydrodipicolinate reductase: dapB.
Step 5: 2,3,4,5-Tetrahydrodipicolinate <=> N-Succinyl-2-L-amino-6-oxoheptanedioate. Succinyl-CoA + 2,3,4,5-Tetrahydrodipicolinate + H2O <=> CoA + N-Succinyl-2-L-amino-6-oxoheptanedioate (R04365, EC 2.3.1.117). Catalysed by 2,3,4,5-tetrahydropyridine-2,6-dicarboxylate N-succinyltransferase: dapD (CNZW441b_0292).
Step 6: N-Succinyl-2-L-amino-6-oxoheptanedioate <=> N-Succinyl-LL-2,6-diaminoheptanedioate. Reaction R04475.
Step 7: N-Succinyl-LL-2,6-diaminoheptanedioate <=> LL-2,6-Diaminoheptanedioate. N-Succinyl-LL-2,6-diaminoheptanedioate + H2O <=> Succinate + LL-2,6-Diaminoheptanedioate (R02734, EC 3.5.1.18). Catalysed by succinyl-diaminopimelate desuccinylase: dapE (CNZW441b_1032).
Step 8: LL-2,6-Diaminoheptanedioate <=> meso-2,6-Diaminoheptanedioate (R02735, EC 5.1.1.7). Catalysed by diaminopimelate epimerase: dapF (CNZW441b_0302).
Step 9: meso-2,6-Diaminoheptanedioate <=> L-Lysine. meso-2,6-Diaminoheptanedioate <=> L-Lysine + CO2 (R00451, EC 4.1.1.20). Catalysed by diaminopimelate decarboxylase: lysA (CNZW441b_1361).

[Riboflavin biosynthesis, plants and bacteria, GTP => riboflavin/FMN/FAD (module M00125, partly present)]
Step 1: GTP <=> 2,5-Diamino-6-(5-phospho-D-ribosylamino)pyrimidin-4(3H)-one. GTP + 4 H2O <=> Formate + 2,5-Diamino-6-(5-phospho-D-ribosylamino)pyrimidin-4(3H)-one + 2 Orthophosphate (R00425, EC 3.5.4.25). Catalysed by GTP cyclohydrolase II: ribA (CNZW441b_0753); 3,4-dihydroxy 2-butanone 4-phosphate synthase / GTP cyclohydrolase II: ribAB (CNZW441b_0956).
Step 2: 2,5-Diamino-6-(5-phospho-D-ribosylamino)pyrimidin-4(3H)-one <=> 5-Amino-6-(5'-phosphoribosylamino)uracil. 2,5-Diamino-6-(5-phospho-D-ribosylamino)pyrimidin-4(3H)-one + H2O <=> 5-Amino-6-(5'-phosphoribosylamino)uracil + Ammonia (R03459, EC 3.5.4.26). Catalysed by diaminohydroxyphosphoribosylaminopyrimidine deaminase / 5-amino-6-(5-phosphoribosylamino)uracil reductase: ribD (CNZW441b_0066).
Step 3: 5-Amino-6-(5'-phosphoribosylamino)uracil <=> 5-Amino-6-(5'-phospho-D-ribitylamino)uracil. 5-Amino-6-(5'-phospho-D-ribitylamino)uracil + NADP+ <=> 5-Amino-6-(5'-phosphoribosylamino)uracil + NADPH + H+ (R03458, EC 1.1.1.193). Catalysed by diaminohydroxyphosphoribosylaminopyrimidine deaminase / 5-amino-6-(5-phosphoribosylamino)uracil reductase: ribD.
Step 4: 5-Amino-6-(5'-phospho-D-ribitylamino)uracil <=> 5-Amino-6-(1-D-ribitylamino)uracil. Reaction R07280.
Step 5: New starting compound: D-Ribulose 5-phosphate <=> L-3,4-Dihydroxybutan-2-one 4-phosphate. D-Ribulose 5-phosphate <=> L-3,4-Dihydroxybutan-2-one 4-phosphate + Formate (R07281, EC 4.1.99.12). Catalysed by 3,4-dihydroxy 2-butanone 4-phosphate synthase / GTP cyclohydrolase II: ribAB.
Step 6: 5-Amino-6-(1-D-ribitylamino)uracil + L-3,4-Dihydroxybutan-2-one 4-phosphate <=> 6,7-Dimethyl-8-(D-ribityl)lumazine. 5-Amino-6-(1-D-ribitylamino)uracil + L-3,4-Dihydroxybutan-2-one 4-phosphate <=> 6,7-Dimethyl-8-(D-ribityl)lumazine + 2 H2O + Orthophosphate (R04457, EC 2.5.1.78). Catalysed by 6,7-dimethyl-8-ribityllumazine synthase: ribH (CNZW441b_0463).
Step 7: 6,7-Dimethyl-8-(D-ribityl)lumazine <=> Riboflavin. 2 6,7-Dimethyl-8-(D-ribityl)lumazine <=> Riboflavin + 5-Amino-6-(1-D-ribitylamino)uracil (R00066, EC 2.5.1.9). Catalysed by riboflavin synthase: ribE (CNZW441b_0833).
Step 8: Riboflavin <=> FMN. ATP + Riboflavin <=> ADP + FMN (R00549, EC 2.7.1.26). Catalysed by riboflavin kinase / FMN adenylyltransferase: ribF (CNZW441b_0855).
Step 9: FMN <=> FAD. ATP + FMN <=> Diphosphate + FAD (R00161, EC 2.7.7.2). Catalysed by riboflavin kinase / FMN adenylyltransferase: ribF.

[Glycolysis (Embden-Meyerhof pathway), glucose => pyruvate (module M00001, partly present)]
Step 1: alpha-D-Glucose <=> alpha-D-Glucose 6-phosphate. Reaction R01786 or R02189 or R09085.
Step 2: alpha-D-Glucose 6-phosphate <=> D-Fructose 6-phosphate (R13199, EC 5.3.1.9). Catalysed by glucose-6-phosphate isomerase: pgi (CNZW441b_0290).
Step 3: D-Fructose 6-phosphate <=> D-Fructose 1,6-bisphosphate. Reaction R00756 or R05805.
Step 4: D-Fructose 1,6-bisphosphate <=> Glycerone phosphate + D-Glyceraldehyde 3-phosphate. Reaction R01068 (fbaA), as in step 7 of module M00003.
Step 5: Glycerone phosphate <=> D-Glyceraldehyde 3-phosphate. Reaction R01015 (tpiA), as in step 6 of module M00003.
Step 6: D-Glyceraldehyde 3-phosphate <=> 3-Phospho-D-glyceroyl phosphate. Reaction R01061 (gapA), as in step 5 of module M00003.
Step 7: 3-Phospho-D-glyceroyl phosphate <=> 3-Phospho-D-glycerate. Reaction R01512 (pgk), as in step 4 of module M00003.
Step 8: 3-Phospho-D-glycerate <=> 2-Phospho-D-glycerate. Reaction R01518 (pgm), as in step 3 of module M00003.
Step 9: 2-Phospho-D-glycerate <=> Phosphoenolpyruvate. Reaction R00658 (eno), as in step 2 of module M00003.
Step 10: Phosphoenolpyruvate <=> Pyruvate. ATP + Pyruvate <=> ADP + Phosphoenolpyruvate (R00200, EC 2.7.1.40). Catalysed by pyruvate kinase: CNZW441b_0366, pykF (CNZW441b_0421).

[C5 isoprenoid biosynthesis, non-mevalonate pathway (module M00096, partly present)]
Step 1: D-Glyceraldehyde 3-phosphate + Pyruvate <=> 1-Deoxy-D-xylulose 5-phosphate. Pyruvate + D-Glyceraldehyde 3-phosphate <=> 1-Deoxy-D-xylulose 5-phosphate + CO2 (R05636, EC 2.2.1.7). Catalysed by 1-deoxy-D-xylulose-5-phosphate synthase: dxs (CNZW441b_1355).
Step 2: 1-Deoxy-D-xylulose 5-phosphate <=> 2-C-Methyl-D-erythritol 4-phosphate. 2-C-Methyl-D-erythritol 4-phosphate + NADP+ <=> 1-Deoxy-D-xylulose 5-phosphate + NADPH + H+ (R05688, EC 1.1.1.267). Catalysed by 1-deoxy-D-xylulose-5-phosphate reductoisomerase: dxr (CNZW441b_1273).
Step 3: 2-C-Methyl-D-erythritol 4-phosphate <=> 4-(Cytidine 5'-diphospho)-2-C-methyl-D-erythritol. 2-C-Methyl-D-erythritol 4-phosphate + CTP <=> 4-(Cytidine 5'-diphospho)-2-C-methyl-D-erythritol + Diphosphate (R05633, EC 2.7.7.60). Catalysed by 2-C-methyl-D-erythritol 4-phosphate cytidylyltransferase / 2-C-methyl-D-erythritol 2,4-cyclodiphosphate synthase: ispDF (CNZW441b_0294).
Step 4: 4-(Cytidine 5'-diphospho)-2-C-methyl-D-erythritol <=> 2-Phospho-4-(cytidine 5'-diphospho)-2-C-methyl-D-erythritol. 4-(Cytidine 5'-diphospho)-2-C-methyl-D-erythritol + ATP <=> 2-Phospho-4-(cytidine 5'-diphospho)-2-C-methyl-D-erythritol + ADP (R05634, EC 2.7.1.148). Catalysed by 4-diphosphocytidyl-2-C-methyl-D-erythritol kinase: ispE (CNZW441b_1109).
Step 5: 2-Phospho-4-(cytidine 5'-diphospho)-2-C-methyl-D-erythritol <=> 2-C-Methyl-D-erythritol 2,4-cyclodiphosphate. 2-Phospho-4-(cytidine 5'-diphospho)-2-C-methyl-D-erythritol <=> 2-C-Methyl-D-erythritol 2,4-cyclodiphosphate + CMP (R05637, EC 4.6.1.12). Catalysed by 2-C-methyl-D-erythritol 4-phosphate cytidylyltransferase / 2-C-methyl-D-erythritol 2,4-cyclodiphosphate synthase: ispDF.
Step 6: 2-C-Methyl-D-erythritol 2,4-cyclodiphosphate <=> 1-Hydroxy-2-methyl-2-butenyl 4-diphosphate. 2-C-Methyl-D-erythritol 2,4-cyclodiphosphate + 2 Reduced ferredoxin <=> 1-Hydroxy-2-methyl-2-butenyl 4-diphosphate + H2O + 2 Oxidized ferredoxin (R08689, EC 1.17.7.1). Catalysed by (E)-4-hydroxy-3-methylbut-2-enyl-diphosphate synthase: ispG (CNZW441b_1159). Alternatively: 1-Hydroxy-2-methyl-2-butenyl 4-diphosphate + H2O + Oxidized flavodoxin <=> 2-C-Methyl-D-erythritol 2,4-cyclodiphosphate + Reduced flavodoxin (R10859, EC 1.17.7.3). Catalysed by (E)-4-hydroxy-3-methylbut-2-enyl-diphosphate synthase: ispG.
